ecore (jotech/gapseq): Lipopolysaccharide biosynthesis
Organism: an organism or community that the file does not name
18 reactions.
The model file names no subsystems; reactions are grouped by the subsystem or pathway that their identifiers have in BiGG, VMH, KEGG or MetaCyc, so a group may be only a fragment of its pathway.

1. phosphoenolpyruvate:D-arabinose-5-phosphate C-(1-carboxyvinyl)transferase (phosphate-hydrolysing, 2-carboxy-2-oxoethyl-forming), EC 2.5.1.55, 4.1.2.16
   H2O + Phosphoenolpyruvate + D-Arabinose5-phosphate → Phosphate + 3-Deoxy-D-manno-octulosonate8-phosphate  (cytosol)

2. 3-Deoxy-D-manno-octulosonate-8-phosphate 8-phosphohydrolase, EC 3.1.3.45
   H2O + 3-Deoxy-D-manno-octulosonate8-phosphate → Phosphate + KDO  (cytosol)

3. CTP:3-deoxy-D-manno-octulosonate cytidylyltransferase, EC 2.7.7.38
   CTP + KDO → H+ + PPi + CMP-KDO  (cytosol)

4. CMP-3-deoxy-D-manno-oct-2-ulosonate:lipid IVA 3-deoxy-D-manno-oct-2-ulosonate transferase, EC 2.4.99.12
   CMP-KDO + Lipid IV(A) → H+ + CMP + KDO-lipid IV(A)  (cytosol)

5. CMP-3-deoxy-D-manno-oct-2-ulosonate:(KDO)-lipid IVA 3-deoxy-D-manno-oct-2-ulosonate transferase, EC 2.4.99.13
   CMP-KDO + KDO-lipid IV(A) → H+ + CMP + kdo2-lipid iva  (cytosol)

6. Endotoxin Synthesis (lauroyl transferase), EC 2.3.1.-, 2.3.1.241
   kdo2-lipid iva + Dodecanoyl-ACP → ACP + Lauroyl-KDO2-lipid IV(A)  (cytosol)

7. Endotoxin Synthesis (myristoyl transferase), EC 2.3.1.-
   Lauroyl-KDO2-lipid IV(A) + Myristoyl-ACP → ACP + kdo2-lipid a  (cytosol)

8. D-glycero-beta-D-manno-heptose-7-phosphate aldose-ketose-isomerase, EC 5.3.1.28
   Sedoheptulose7-phosphate ⇌ D-Glycero-D-manno-heptose7-phosphate  (cytosol)

9. ATP:D-glycero-beta-D-manno-heptose 7-phosphate 1-phosphotransferase, EC 2.7.1.167
   ATP + D-Glycero-D-manno-heptose7-phosphate → ADP + H+ + D-Glycero-D-manno-heptose1-7-bisphosphate  (cytosol)

10. D-glycero-beta-D-manno-heptose 1,7-bisphosphate 7-phosphohydrolase, EC 3.1.3.82
   H2O + D-Glycero-D-manno-heptose1-7-bisphosphate → Phosphate + D-Glycero-D-manno-heptose1-phosphate  (cytosol)

11. ATP:D-glycero-beta-D-manno-heptose 1-phosphate adenylyltransferase, EC 2.7.7.70
   ATP + D-Glycero-D-manno-heptose1-phosphate ⇌ PPi + ADP-D-glycero-D-manno-heptose  (cytosol)

12. ADP-D-glycero-D-manno-heptose 6-epimerase, EC 5.1.3.20
   ADP-D-glycero-D-manno-heptose ⇌ ADP-L-glycero-D-manno-heptose  (cytosol)

13. (R)-3-Hydroxytetradecanoly-[acyl-carrier-protein]:UDP-N-acetyl-glucosamine 3-O-(3-hydroxytetradecanoyl)transferase, EC 2.3.1.129
   UDP-N-acetylglucosamine + HMA → ACP + UDP-3-O-(beta-hydroxymyristoyl)-N-acetylglucosamine  (cytosol)

14. UDP-3-O-[(3R)-3-hydroxymyristoyl]-N-acetylglucosamine amidohydrolase, EC 3.5.1.108
   H2O + UDP-3-O-(beta-hydroxymyristoyl)-N-acetylglucosamine ⇌ Acetate + UDP-3-O-(beta-hydroxymyristoyl)-D-glucosamine  (cytosol)

15. (3R)-3-hydroxymyristoyl-[acyl-carrier protein]:UDP-3-O-[(3R)-3-hydroxymyristoyl]-alpha-D-glucosamine N-acetyltransferase, EC 2.3.1.191
   UDP-3-O-(beta-hydroxymyristoyl)-D-glucosamine + HMA → H+ + ACP + UDP-2,3-bis(3-hydroxytetradecanoyl)glucosamine  (cytosol)

16. UDP-2,3-bis[(3R)-3-hydroxymyristoyl]-alpha-D-glucosamine 2,3-bis[(3R)-3-hydroxymyristoyl]-beta-D-glucosaminyl 1-phosphate phosphohydrolase, EC 3.6.1.54
   H2O + UDP-2,3-bis(3-hydroxytetradecanoyl)glucosamine → 2 H+ + UMP + Lipid X  (cytosol)

17. UDP-2,3-bis(3-hydroxytetradecanoyl)glucosamine:2,3-bis-(3-hydroxytetradecanoyl)-alpha-D-glucosaminyl-1-phosphate 2,3-bis(3-hydroxytetradecanoyl)-glucosaminyltransferase, EC 2.4.1.182
   UDP-2,3-bis(3-hydroxytetradecanoyl)glucosamine + Lipid X ⇌ UDP + Lipid A disaccharide  (cytosol)

18. ATP:2,3,2',3'-tetrakis(3-hydroxytetradecanoyl)-D-glucosaminyl-beta-D-1,6-glucosaminyl-alpha-phosphate 4-O'-phosphotransferase, EC 2.7.1.130
   ATP + Lipid A disaccharide → ADP + H+ + Lipid IV(A)  (cytosol)